A KEGG organism pathway
Organism: Agrobacterium tumefaciens S33 (Prokaryotes > Bacteria > Alphaproteobacteria > Agrobacterium) (part 2 of 2)
Genes are placed on KEGG's reference pathway by orthology. The organism may not use every step.

Reaction sequence 14 (genes listed for only part of it)
6) Glutaryl-[acp] methyl ester => 3-Ketopimeloyl-[acp] methyl ester. Glutaryl-[acp] methyl ester + Malonyl-[acyl-carrier protein] <=> 3-Ketopimeloyl-[acp] methyl ester + CO2 + Acyl-carrier protein (R10119, EC 2.3.1.179, 2.3.1.41). Catalysed by 3-oxoacyl-[acyl-carrier-protein] synthase I: AWN88_20355; 3-oxoacyl-[acyl-carrier-protein] synthase II: AWN88_13000, AWN88_13005, AWN88_25065.
7) 3-Ketopimeloyl-[acp] methyl ester => 3-Hydroxypimeloyl-[acp] methyl ester. 3-Ketopimeloyl-[acp] methyl ester + NADPH + H+ <=> 3-Hydroxypimeloyl-[acp] methyl ester + NADP+ (R10120, EC 1.1.1.100). Catalysed by 3-oxoacyl-[acyl-carrier protein] reductase: AWN88_02745, AWN88_06875, AWN88_07420, AWN88_17555, AWN88_17595, AWN88_24570, AWN88_25055.
8) 3-Hydroxypimeloyl-[acp] methyl ester => Enoylpimeloyl-[acp] methyl ester. 3-Hydroxypimeloyl-[acp] methyl ester <=> Enoylpimeloyl-[acp] methyl ester + H2O (R10121, EC 4.2.1.59). Catalysed by 3-hydroxyacyl-[acyl-carrier-protein] dehydratase: AWN88_02760, AWN88_12225, AWN88_13010.
9) Enoylpimeloyl-[acp] methyl ester => Pimeloyl-[acyl-carrier protein] methyl ester. Enoylpimeloyl-[acp] methyl ester + NADPH + H+ <=> Pimeloyl-[acyl-carrier protein] methyl ester + NADP+ (R10122, EC 1.3.1.10). Catalysed by enoyl-[acyl-carrier protein] reductase I: AWN88_20350, AWN88_23425.
10) Pimeloyl-[acyl-carrier protein] methyl ester => Pimeloyl-[acyl-carrier protein]. Reaction R09725. No gene is listed for this step.

Reaction sequence 15 (genes listed for only part of it)
1) GTP => 2,5-Diamino-6-(5-phospho-D-ribosylamino)pyrimidin-4(3H)-one. Reaction R00425 (AWN88_23405), as in step 1 of reaction sequence 13.
2) 2,5-Diamino-6-(5-phospho-D-ribosylamino)pyrimidin-4(3H)-one => Dihydroneopterin phosphate. Reaction R11072. No gene is listed for this step.
3) Dihydroneopterin phosphate => 7,8-Dihydroneopterin. Reaction R04621. No gene is listed for this step.
4) 7,8-Dihydroneopterin => 6-(Hydroxymethyl)-7,8-dihydropterin. 7,8-Dihydroneopterin <=> Glycolaldehyde + 6-(Hydroxymethyl)-7,8-dihydropterin (R03504, EC 4.1.2.25). Catalysed by 7,8-dihydroneopterin aldolase/epimerase/oxygenase: AWN88_12075.
5) 6-(Hydroxymethyl)-7,8-dihydropterin => 6-Hydroxymethyl-7,8-dihydropterin diphosphate. ATP + 6-(Hydroxymethyl)-7,8-dihydropterin <=> AMP + 6-Hydroxymethyl-7,8-dihydropterin diphosphate (R03503, EC 2.7.6.3). Catalysed by 2-amino-4-hydroxy-6-hydroxymethyldihydropteridine diphosphokinase: AWN88_12080.
6) From the product of step 4: 6-(Hydroxymethyl)-7,8-dihydropterin => Dihydropteroate. 6-(Hydroxymethyl)-7,8-dihydropterin + 4-Aminobenzoate <=> Dihydropteroate + H2O (R03066, EC 2.5.1.15). Catalysed by dihydropteroate synthase: AWN88_12070.
7) From the product of step 5: 6-Hydroxymethyl-7,8-dihydropterin diphosphate => Dihydropteroate. 6-Hydroxymethyl-7,8-dihydropterin diphosphate + 4-Aminobenzoate <=> Diphosphate + Dihydropteroate (R03067, EC 2.5.1.15). Catalysed by dihydropteroate synthase: AWN88_12070.
8) Dihydropteroate => Dihydrofolate. ATP + Dihydropteroate + L-Glutamate <=> ADP + Orthophosphate + Dihydrofolate (R02237, EC 6.3.2.12, 6.3.2.17). Catalysed by dihydrofolate synthase / folylpolyglutamate synthase: AWN88_19135.
9) Dihydrofolate <=> Tetrahydrofolate. Tetrahydrofolate + NAD+ <=> Dihydrofolate + NADH + H+ (R00936, EC 1.5.1.3). Catalysed by dihydrofolate reductase: AWN88_15260. Alternatively: Tetrahydrofolate + NADP+ <=> Dihydrofolate + NADPH + H+ (R00939, EC 1.5.1.3). Catalysed by dihydrofolate reductase: AWN88_15260.

Reaction sequence 16 (genes listed for only part of it)
1) Chorismate <=> 4-Hydroxybenzoate. Reaction R01302. No gene is listed for this step.
2) 4-Hydroxybenzoate + all-trans-Polyprenyl diphosphate => 4-Hydroxy-3-polyprenylbenzoate. all-trans-Polyprenyl diphosphate + 4-Hydroxybenzoate <=> 4-Hydroxy-3-polyprenylbenzoate + Diphosphate (R05000, EC 2.5.1.39). Catalysed by 4-hydroxybenzoate polyprenyltransferase: AWN88_22885.
3) 4-Hydroxy-3-polyprenylbenzoate => 2-Polyprenylphenol. 2-Polyprenylphenol + CO2 <=> 4-Hydroxy-3-polyprenylbenzoate (R04985, EC 4.1.1.98). Catalysed by 4-hydroxy-3-polyprenylbenzoate decarboxylase: AWN88_04605; flavin prenyltransferase: AWN88_04610.
4) 2-Polyprenylphenol => 2-Polyprenyl-6-hydroxyphenol. 2-Polyprenylphenol + Prephenate + Acceptor <=> 2-Polyprenyl-6-hydroxyphenol + Phenylpyruvate + CO2 + Reduced acceptor (R13439, EC 1.97.1.15). Catalysed by 2-(all-trans-polyprenyl)phenol 6-hydroxylase (prephenate) UbiU: AWN88_04590; 2-(all-trans-polyprenyl)phenol 6-hydroxylase (prephenate) UbiV: AWN88_04585.
5) 2-Polyprenyl-6-hydroxyphenol => 2-Polyprenyl-6-methoxyphenol. 2-Polyprenyl-6-hydroxyphenol + S-Adenosyl-L-methionine <=> 2-Polyprenyl-6-methoxyphenol + S-Adenosyl-L-homocysteine (R08769, EC 2.1.1.222). Catalysed by 2-polyprenyl-6-hydroxyphenyl methylase / 3-demethylubiquinone-9 3-methyltransferase: AWN88_08855.
6) 2-Polyprenyl-6-methoxyphenol => 2-Methoxy-6-all-trans-polyprenyl-1,4-benzoquinol. 2-Polyprenyl-6-methoxyphenol + Prephenate + Acceptor <=> 2-Methoxy-6-all-trans-polyprenyl-1,4-benzoquinol + Phenylpyruvate + CO2 + Reduced acceptor (R13440, EC 1.97.1.15). Catalysed by 2-(all-trans-polyprenyl)phenol 6-hydroxylase (prephenate) UbiU: AWN88_04590; 2-(all-trans-polyprenyl)phenol 6-hydroxylase (prephenate) UbiV: AWN88_04585.
7) 2-Methoxy-6-all-trans-polyprenyl-1,4-benzoquinol => 5-Methoxy-2-methyl-3-(all-trans-polyprenyl)benzene-1,4-diol. S-Adenosyl-L-methionine + 2-Methoxy-6-all-trans-polyprenyl-1,4-benzoquinol <=> S-Adenosyl-L-homocysteine + 5-Methoxy-2-methyl-3-(all-trans-polyprenyl)benzene-1,4-diol (R09737, EC 2.1.1.201). Catalysed by demethylmenaquinone methyltransferase / 2-methoxy-6-polyprenyl-1,4-benzoquinol methylase: AWN88_21150.
8) 5-Methoxy-2-methyl-3-(all-trans-polyprenyl)benzene-1,4-diol => 3-Demethylubiquinol. 5-Methoxy-2-methyl-3-(all-trans-polyprenyl)benzene-1,4-diol + Prephenate + Acceptor <=> 3-Demethylubiquinol + Phenylpyruvate + CO2 + Reduced acceptor (R13441, EC 1.97.1.15). Catalysed by 2-(all-trans-polyprenyl)phenol 6-hydroxylase (prephenate) UbiU: AWN88_04590; 2-(all-trans-polyprenyl)phenol 6-hydroxylase (prephenate) UbiV: AWN88_04585.
9) 3-Demethylubiquinol => Ubiquinol. S-Adenosyl-L-methionine + 3-Demethylubiquinol <=> S-Adenosyl-L-homocysteine + Ubiquinol (R12657, EC 2.1.1.64). Catalysed by 2-polyprenyl-6-hydroxyphenyl methylase / 3-demethylubiquinone-9 3-methyltransferase: AWN88_08855.

Reaction sequence 17
1) L-Glutamine => Carbamoyl phosphate. 2 ATP + L-Glutamine + HCO3- + H2O <=> 2 ADP + Orthophosphate + L-Glutamate + Carbamoyl phosphate (R00575, EC 6.3.5.5). Catalysed by carbamoyl-phosphate synthase large subunit: AWN88_15840; carbamoyl-phosphate synthase small subunit: AWN88_15805.
2) Carbamoyl phosphate => N-Carbamoyl-L-aspartate. Carbamoyl phosphate + L-Aspartate <=> Orthophosphate + N-Carbamoyl-L-aspartate (R01397, EC 2.1.3.2). Catalysed by aspartate carbamoyltransferase catalytic subunit: pyrB (AWN88_11865).
3) N-Carbamoyl-L-aspartate => (S)-Dihydroorotate. (S)-Dihydroorotate + H2O <=> N-Carbamoyl-L-aspartate (R01993, EC 3.5.2.3). Catalysed by dihydroorotase: AWN88_03235, AWN88_11860, AWN88_21535.
4) (S)-Dihydroorotate => Orotate. (S)-Dihydroorotate + Quinone <=> Orotate + Hydroquinone (R01868, EC 1.3.5.2). Catalysed by dihydroorotate dehydrogenase: AWN88_21800.
5) Orotate + 5-Phospho-alpha-D-ribose 1-diphosphate => Orotidine 5'-phosphate. Orotidine 5'-phosphate + Diphosphate <=> Orotate + 5-Phospho-alpha-D-ribose 1-diphosphate (R01870, EC 2.4.2.10). Catalysed by orotate phosphoribosyltransferase: AWN88_21540.
6) Orotidine 5'-phosphate => UMP. Orotidine 5'-phosphate <=> UMP + CO2 (R00965, EC 4.1.1.23). Catalysed by orotidine-5'-phosphate decarboxylase: AWN88_21040.

Reaction sequence 18 (genes listed for only part of it)
1) D-Erythrose 4-phosphate <=> 4-Phospho-D-erythronate. Reaction R01825. No gene is listed for this step.
2) 4-Phospho-D-erythronate <=> 2-Oxo-3-hydroxy-4-phosphobutanoate. Reaction R04210. No gene is listed for this step.
3) 2-Oxo-3-hydroxy-4-phosphobutanoate <=> O-Phospho-4-hydroxy-L-threonine. O-Phospho-4-hydroxy-L-threonine + 2-Oxoglutarate <=> 2-Oxo-3-hydroxy-4-phosphobutanoate + L-Glutamate (R05085, EC 2.6.1.52). Catalysed by phosphoserine aminotransferase: AWN88_08210.
4) O-Phospho-4-hydroxy-L-threonine => 2-Amino-3-oxo-4-phosphonooxybutyrate. O-Phospho-4-hydroxy-L-threonine + NAD+ <=> 2-Amino-3-oxo-4-phosphonooxybutyrate + NADH + H+ (R05681, EC 1.1.1.262). Catalysed by 4-hydroxythreonine-4-phosphate dehydrogenase: AWN88_25100.
5) 2-Amino-3-oxo-4-phosphonooxybutyrate => 3-Amino-2-oxopropyl phosphate. 2-Amino-3-oxo-4-phosphonooxybutyrate <=> 3-Amino-2-oxopropyl phosphate + CO2 (R07406, EC 1.1.1.262). Catalysed by 4-hydroxythreonine-4-phosphate dehydrogenase: AWN88_25100.
6) 3-Amino-2-oxopropyl phosphate => Pyridoxine phosphate. 3-Amino-2-oxopropyl phosphate + 1-Deoxy-D-xylulose 5-phosphate <=> Pyridoxine phosphate + Orthophosphate + 2 H2O (R05838, EC 2.6.99.2). Catalysed by pyridoxine 5-phosphate synthase: AWN88_15160.
7) Pyridoxine phosphate => Pyridoxal phosphate. Pyridoxine phosphate + Oxygen <=> Hydrogen peroxide + Pyridoxal phosphate (R00278, EC 1.4.3.5). Catalysed by pyridoxamine 5'-phosphate oxidase: AWN88_23440.

Reaction sequence 19 (genes listed for only part of it)
1) Sulfur-carrier protein => Adenylyl-[sulfur-carrier protein]. Reaction R07459. No gene is listed for this step.
2) Adenylyl-[sulfur-carrier protein] => Thiocarboxy-[sulfur-carrier protein]. Reaction R07461. No gene is listed for this step.
3) New starting compound: Glycine => Iminoglycine. Glycine + Oxygen <=> Iminoglycine + Hydrogen peroxide (R07463, EC 1.4.3.19). Catalysed by glycine oxidase: AWN88_16585, AWN88_17735.
4) 1-Deoxy-D-xylulose 5-phosphate + Iminoglycine + Thiocarboxy-[sulfur-carrier protein] => 2-[(2R,5Z)-2-Carboxy-4-methylthiazol-5(2H)-ylidene]ethyl phosphate. 1-Deoxy-D-xylulose 5-phosphate + Iminoglycine + Thiocarboxy-[sulfur-carrier protein] <=> 2-[(2R,5Z)-2-Carboxy-4-methylthiazol-5(2H)-ylidene]ethyl phosphate + Sulfur-carrier protein + 2 H2O (R10247, EC 2.8.1.10). Catalysed by thiazole synthase: AWN88_17725.
5) 2-[(2R,5Z)-2-Carboxy-4-methylthiazol-5(2H)-ylidene]ethyl phosphate => 2-(2-Carboxy-4-methylthiazol-5-yl)ethyl phosphate. Reaction R09977. No gene is listed for this step.
6) New starting compound: Aminoimidazole ribotide => 4-Amino-2-methyl-5-(phosphooxymethyl)pyrimidine. Aminoimidazole ribotide + S-Adenosyl-L-methionine <=> 4-Amino-2-methyl-5-(phosphooxymethyl)pyrimidine + 5'-Deoxyadenosine + L-Methionine + Formate + CO (R03472, EC 4.1.99.17). Catalysed by phosphomethylpyrimidine synthase: AWN88_17740.
7) 4-Amino-2-methyl-5-(phosphooxymethyl)pyrimidine => 4-Amino-5-hydroxymethyl-2-methylpyrimidine diphosphate. ATP + 4-Amino-2-methyl-5-(phosphooxymethyl)pyrimidine <=> ADP + 4-Amino-5-hydroxymethyl-2-methylpyrimidine diphosphate (R04509, EC 2.7.4.7). Catalysed by hydroxymethylpyrimidine/phosphomethylpyrimidine kinase: AWN88_03350.
8) 4-Amino-5-hydroxymethyl-2-methylpyrimidine diphosphate + 2-(2-Carboxy-4-methylthiazol-5-yl)ethyl phosphate => Thiamin monophosphate. 4-Amino-5-hydroxymethyl-2-methylpyrimidine diphosphate + 2-(2-Carboxy-4-methylthiazol-5-yl)ethyl phosphate <=> Thiamin monophosphate + Diphosphate + CO2 (R10712, EC 2.5.1.3). Catalysed by thiamine-phosphate pyrophosphorylase: AWN88_03345, AWN88_07990.
9) Thiamin monophosphate => Thiamin diphosphate. Reaction R00617. No gene is listed for this step.

Reaction sequence 20 (genes listed for only part of it)
1) L-Valine <=> 3-Methyl-2-oxobutanoic acid. L-Valine + 2-Oxoglutarate <=> 3-Methyl-2-oxobutanoic acid + L-Glutamate (R01214, EC 2.6.1.42). Catalysed by branched-chain amino acid aminotransferase: AWN88_00735, AWN88_23975.
2) 3-Methyl-2-oxobutanoic acid => 2-Dehydropantoate. 5,10-Methylenetetrahydrofolate + 3-Methyl-2-oxobutanoic acid + H2O <=> Tetrahydrofolate + 2-Dehydropantoate (R01226, EC 2.1.2.11). Catalysed by 3-methyl-2-oxobutanoate hydroxymethyltransferase: AWN88_08970.
3) 2-Dehydropantoate => (R)-Pantoate. (R)-Pantoate + NADP+ <=> 2-Dehydropantoate + NADPH + H+ (R02472, EC 1.1.1.169). Catalysed by 2-dehydropantoate 2-reductase: AWN88_09635.
4) New starting compound: L-Aspartate => beta-Alanine. Reaction R00489. No gene is listed for this step.
5) (R)-Pantoate + beta-Alanine => Pantothenate. ATP + (R)-Pantoate + beta-Alanine <=> AMP + Diphosphate + Pantothenate (R02473, EC 6.3.2.1). Catalysed by pantoate--beta-alanine ligase: AWN88_08975.

Reaction sequence 21 (genes listed for only part of it)
1) Tetrahydrofolate => 5,10-Methylenetetrahydrofolate. 5,10-Methylenetetrahydrofolate + Glycine + H2O <=> Tetrahydrofolate + L-Serine (R00945, EC 2.1.2.1). Catalysed by glycine hydroxymethyltransferase: glyA (AWN88_25410).
2) 5,10-Methylenetetrahydrofolate <=> 5,10-Methenyltetrahydrofolate. 5,10-Methylenetetrahydrofolate + NADP+ <=> 5,10-Methenyltetrahydrofolate + NADPH (R01220, EC 1.5.1.5). Catalysed by methylenetetrahydrofolate dehydrogenase (NADP+) / methenyltetrahydrofolate cyclohydrolase: AWN88_22300.
3) 5,10-Methenyltetrahydrofolate <=> 10-Formyltetrahydrofolate. 5,10-Methenyltetrahydrofolate + H2O <=> 10-Formyltetrahydrofolate + H+ (R01655, EC 3.5.4.9). Catalysed by methylenetetrahydrofolate dehydrogenase (NADP+) / methenyltetrahydrofolate cyclohydrolase: AWN88_22300.
4) 10-Formyltetrahydrofolate => Tetrahydrofolate. Reaction R00943. No gene is listed for this step.

Further reactions
* Demethylmenaquinol => Menaquinol. Demethylmenaquinol + S-Adenosyl-L-methionine <=> Menaquinol + S-Adenosyl-L-homocysteine (R09736, EC 2.1.1.163). Catalysed by demethylmenaquinone methyltransferase / 2-methoxy-6-polyprenyl-1,4-benzoquinol methylase: AWN88_21150.
* 2-Polyprenyl-6-methoxyphenol => 2-Methoxy-6-all-trans-polyprenyl-1,4-benzoquinol. 2-Polyprenyl-6-methoxyphenol + Oxygen <=> 2-Methoxy-6-all-trans-polyprenyl-1,4-benzoquinol + H2O (R12658, EC 1.14.13.-). Catalysed by 2-octaprenyl-6-methoxyphenol hydroxylase: AWN88_13905, AWN88_18630.
* Coproporphyrin III => Fe-coproporphyrin III. Fe-coproporphyrin III + 2 H+ <=> Coproporphyrin III + Fe2+ (R11329, EC 4.99.1.9). Catalysed by protoporphyrin/coproporphyrin ferrochelatase: hemH.
* Glycine => 5-Aminolevulinate. Succinyl-CoA + Glycine <=> 5-Aminolevulinate + CoA + CO2 (R00830, EC 2.3.1.37). Catalysed by 5-aminolevulinate synthase: AWN88_17950.
* Sirohydrochlorin => Siroheme. Siroheme + 2 H+ <=> Fe2+ + Sirohydrochlorin (R02864, EC 4.99.1.4). Catalysed by uroporphyrin-III C-methyltransferase / precorrin-2 dehydrogenase / sirohydrochlorin ferrochelatase: AWN88_06510, AWN88_12745.
* D-Glucose 1-phosphate => UDP-glucose. UTP + D-Glucose 1-phosphate <=> Diphosphate + UDP-glucose (R00289, EC 2.7.7.9). Catalysed by UTP--glucose-1-phosphate uridylyltransferase: AWN88_05590, AWN88_07860.
* UDP-glucose => UDP-glucuronate. UDP-glucose + H2O + 2 NAD+ <=> UDP-glucuronate + 2 NADH + 2 H+ (R00286, EC 1.1.1.22). Catalysed by UDPglucose 6-dehydrogenase: AWN88_05115.
* L-Gulonate => L-Gulono-1,4-lactone. L-Gulono-1,4-lactone + H2O <=> L-Gulonate (R02933, EC 3.1.1.17). Catalysed by gluconolactonase: AWN88_05690.
* Thiamine => Thiamin diphosphate. ATP + Thiamine <=> AMP + Thiamin diphosphate (R00619, EC 2.7.6.2). Catalysed by thiamine pyrophosphokinase: AWN88_18455.
* 3-Aminopropanal => beta-Alanine. 3-Aminopropanal + NAD+ + H2O <=> beta-Alanine + NADH + H+ (R00904, EC 1.2.1.3). Catalysed by aldehyde dehydrogenase (NAD+): AWN88_01740, AWN88_04025.
* 8-Amino-7-(carboxyamino)nonanoate => Dethiobiotin. 8-Amino-7-(carboxyamino)nonanoate + ATP <=> Dethiobiotin + ADP + Orthophosphate (R12934, EC 6.3.3.3). Catalysed by dethiobiotin synthetase: AWN88_05830.
* Chorismate => 4-Amino-4-deoxychorismate. Chorismate + L-Glutamine <=> 4-Amino-4-deoxychorismate + L-Glutamate (R01716, EC 2.6.1.85). Catalysed by para-aminobenzoate synthetase component I: AWN88_13355.
* 4-Amino-4-deoxychorismate => 4-Aminobenzoate. 4-Amino-4-deoxychorismate <=> 4-Aminobenzoate + Pyruvate (R05553, EC 4.1.3.38). Catalysed by 4-amino-4-deoxychorismate lyase: AWN88_07915.
* Phylloquinone => Phylloquinol. Phylloquinone + NADH + H+ <=> Phylloquinol + NAD+ (R03816, EC 1.6.5.2). Catalysed by NAD(P)H dehydrogenase (quinone): AWN88_13575.
* Heme => Heme O. Heme + H2O + trans,trans-Farnesyl diphosphate <=> Heme O + Diphosphate (R07411, EC 2.5.1.141). Catalysed by heme o synthase: AWN88_23485.
* Heme O => Heme A. Heme O + H2O + 2 Acceptor <=> Heme A + 2 Reduced acceptor (R07412, EC 1.17.99.9). Catalysed by heme a synthase: AWN88_11565.
* GTP => 7,8-Dihydroneopterin 3'-triphosphate. GTP + H2O <=> 7,8-Dihydroneopterin 3'-triphosphate + Formate (R00424, EC 3.5.4.16). Catalysed by GTP cyclohydrolase IA: AWN88_13685.
* 7,8-Dihydroneopterin 3'-triphosphate => 6-Pyruvoyltetrahydropterin. 7,8-Dihydroneopterin 3'-triphosphate <=> 6-Pyruvoyltetrahydropterin + Triphosphate (R04286, EC 4.2.3.12). Catalysed by 6-pyruvoyltetrahydropterin/6-carboxytetrahydropterin synthase: AWN88_03645.
* 4-Methyl-5-(2-phosphooxyethyl)thiazole + 4-Amino-5-hydroxymethyl-2-methylpyrimidine diphosphate => Thiamin monophosphate. 4-Amino-5-hydroxymethyl-2-methylpyrimidine diphosphate + 4-Methyl-5-(2-phosphooxyethyl)thiazole <=> Diphosphate + Thiamin monophosphate (R03223, EC 2.5.1.3). Catalysed by thiamine-phosphate pyrophosphorylase: AWN88_03345, AWN88_07990.
* Menaquinone => Menaquinol. Menaquinone + H+ + NADH <=> Menaquinol + NAD+ (R02964, EC 1.6.5.2). Catalysed by NAD(P)H dehydrogenase (quinone): AWN88_13575.
* NAD+ => NADP+. ATP + NAD+ <=> ADP + NADP+ (R00104, EC 2.7.1.23). Catalysed by NAD+ kinase: AWN88_12040.
* Dihydrofolate <=> Folate. Dihydrofolate + NAD+ <=> Folate + NADH + H+ (R02235, EC 1.5.1.3). Catalysed by dihydrofolate reductase: AWN88_15260.
* Folate => Tetrahydrofolate. Tetrahydrofolate + 2 NAD+ <=> Folate + 2 NADH + 2 H+ (R00937, EC 1.5.1.3). Catalysed by dihydrofolate reductase: AWN88_15260.
* Tetrahydrofolate <=> THF-L-glutamate. ATP + Tetrahydrofolate + L-Glutamate <=> ADP + Orthophosphate + THF-L-glutamate (R00942, EC 6.3.2.17). Catalysed by dihydrofolate synthase / folylpolyglutamate synthase: AWN88_19135.
* Folate => Tetrahydrofolate. Tetrahydrofolate + 2 NADP+ <=> Folate + 2 NADPH + 2 H+ (R00940, EC 1.5.1.3). Catalysed by dihydrofolate reductase: AWN88_15260.
* Dihydrofolate <=> Folate. Dihydrofolate + NADP+ <=> Folate + NADPH + H+ (R02236, EC 1.5.1.3). Catalysed by dihydrofolate reductase: AWN88_15260.
* UDP-glucuronate <=> UDP-D-galacturonate (R01385, EC 5.1.3.6). Catalysed by UDP-glucuronate 4-epimerase: AWN88_05120.
* 4-Amino-5-hydroxymethyl-2-methylpyrimidine => 4-Amino-2-methyl-5-(phosphooxymethyl)pyrimidine. ATP + 4-Amino-5-hydroxymethyl-2-methylpyrimidine <=> ADP + 4-Amino-2-methyl-5-(phosphooxymethyl)pyrimidine (R03471, EC 2.7.1.49). Catalysed by hydroxymethylpyrimidine/phosphomethylpyrimidine kinase: AWN88_03350.
* 5-(2-Hydroxyethyl)-4-methylthiazole => 4-Methyl-5-(2-phosphooxyethyl)thiazole. ATP + 5-(2-Hydroxyethyl)-4-methylthiazole <=> ADP + 4-Methyl-5-(2-phosphooxyethyl)thiazole (R04448, EC 2.7.1.50). Catalysed by hydroxyethylthiazole kinase: AWN88_03340.
* Enzyme N6-(dihydrolipoyl)lysine <=> Enzyme N6-(lipoyl)lysine. Enzyme N6-(dihydrolipoyl)lysine + NAD+ <=> Enzyme N6-(lipoyl)lysine + NADH + H+ (R07618, EC 1.8.1.4). Catalysed by dihydrolipoyl dehydrogenase: AWN88_12320, AWN88_18040.
* L-Methionine => S-Adenosyl-L-methionine. Orthophosphate + Diphosphate + S-Adenosyl-L-methionine <=> ATP + L-Methionine + H2O (R00177, EC 2.5.1.6). Catalysed by S-adenosylmethionine synthetase: AWN88_21355.
* Nicotinamide => Nicotinate. Nicotinamide + H2O <=> Nicotinate + Ammonia (R01268, EC 3.5.1.19). Catalysed by nicotinamidase/pyrazinamidase: AWN88_15345.
* Nicotinate => Nicotinate D-ribonucleotide. Nicotinate D-ribonucleotide + Diphosphate + ADP + Orthophosphate <=> Nicotinate + 5-Phospho-alpha-D-ribose 1-diphosphate + ATP + H2O + H+ (R01724, EC 6.3.4.21). Catalysed by nicotinate phosphoribosyltransferase: AWN88_20635.
* Cob(I)alamin => Cobamide coenzyme. ATP + Cob(I)alamin <=> Triphosphate + Cobamide coenzyme (R01492, EC 2.5.1.17). Catalysed by cob(I)alamin adenosyltransferase: AWN88_08505; cob(I)alamin adenosyltransferase: AWN88_18895.
* L-Cysteine => [Enzyme]-S-sulfanylcysteine. [Enzyme]-cysteine + L-Cysteine <=> [Enzyme]-S-sulfanylcysteine + L-Alanine (R07460, EC 2.8.1.7). Catalysed by cysteine desulfurase: AWN88_14365.
* Reduced FMN => Dimethylbenzimidazole. Reduced FMN + Oxygen <=> Dimethylbenzimidazole + D-Erythrose 4-phosphate + H2O (R09083, EC 1.13.11.79). Catalysed by 5,6-dimethylbenzimidazole synthase: AWN88_13250.
* 7,8-Dihydrobiopterin => Tetrahydrobiopterin. Tetrahydrobiopterin + NADP+ <=> 7,8-Dihydrobiopterin + NADPH + H+ (R11765, EC 1.5.1.3). Catalysed by dihydrofolate reductase: AWN88_15260.
* THF-polyglutamate <=> THF-polyglutamate. ATP + THF-polyglutamate(n) + L-Glutamate <=> ADP + Orthophosphate + THF-polyglutamate(n+1) (R04241, EC 6.3.2.17). Catalysed by dihydrofolate synthase / folylpolyglutamate synthase: AWN88_19135.

Other genes on the map
* AWN88_04595: hypothetical protein [K24843]

Name of this pathway: Biosynthesis of cofactors - Agrobacterium tumefaciens S33
KEGG pathway ata01240

Modules complete in this genome
* Adenine ribonucleotide biosynthesis, IMP => ADP,ATP (M00049)
* Pyrimidine ribonucleotide biosynthesis, UMP => UDP/UTP,CDP/CTP (M00052)
* NAD biosynthesis, aspartate => quinolinate => NAD (M00115)
* Glutathione biosynthesis, glutamate => glutathione (M00118)
* Coenzyme A biosynthesis, pantothenate => CoA (M00120)
* Biotin biosynthesis, pimeloyl-ACP/CoA => biotin (M00123)
* Lipoic acid biosynthesis, plants and bacteria, octanoyl-ACP => dihydrolipoyl-E2/H (M00881)
* Molybdenum cofactor biosynthesis, GTP => molybdenum cofactor (M00880)
